brain_model (sysbiolux/ISB705MetabolicNetworkModeling): Reactions with no subsystem (part 2 of 2)
Organism: Homo sapiens
427 reactions and 5 genes.

reaction | equation | compartment | EC | gene rule | PMID
Tr_EX_CE5025[e]_[csf]: Brain EX CE5025(e) [csf] | 5-S-Glutathionyl-Dopamine [extracellular space] <-> 5-S-Glutathionyl-Dopamine [csf] | several | - | - | -
Tr_EX_CE5629[e]_[csf]: Brain EX CE5629(e) [csf] | "1,2-Dehydrosalsolinol" [extracellular space] <-> "1,2-Dehydrosalsolinol" [csf] | several | - | - | -
Tr_EX_pail_hs[e]_[csf]: Brain EX pail hs(e) [csf] | 1-Phosphatidyl-1D-Myo-Inositol [extracellular space] <-> 1-Phosphatidyl-1D-Myo-Inositol [csf] | several | - | - | -
Tr_EX_CE1243[e]_[csf]: Brain EX CE1243(e) [csf] | "(12S)-12-hydroxyheptadeca-5,8,10-trienoic acid (12S-HHT)" [extracellular space] <-> "(12S)-12-hydroxyheptadeca-5,8,10-trienoic acid (12S-HHT)" [csf] | several | - | - | -
Tr_EX_ga1_hs[e]_[csf]: Brain EX ga1 hs(e) [csf] | Ganglioside GA1 (d18:1/12:0) [extracellular space] <-> Ganglioside GA1 (d18:1/12:0) [csf] | several | - | - | -
Tr_EX_gm1_hs[e]_[csf]: Brain EX gm1 hs(e) [csf] | Ganglioside Gm1 [extracellular space] <-> Ganglioside Gm1 [csf] | several | - | - | -
Tr_EX_glc_D[e]_[csf]: Brain EX glc D(e) [csf] | D-Glucose [csf] -> D-Glucose [extracellular space] | several | - | - | -
Tr_EX_ca24g[e]_[csf]: Brain EX ca24g(e) [csf] | "Cholic acid-24glucuronide, CA-24G" [extracellular space] <-> "Cholic acid-24glucuronide, CA-24G" [csf] | several | - | - | -
Tr_EX_cdca24g[e]_[csf]: Brain EX cdca24g(e) [csf] | "Chenodeoxycholic acid-24glucuronide, CDCA-24G" [extracellular space] <-> "Chenodeoxycholic acid-24glucuronide, CDCA-24G" [csf] | several | - | - | -
Tr_EX_cdca3g[e]_[csf]: Brain EX cdca3g(e) [csf] | "Chenodeoxycholic acid-3glucuronide, CDCA-3G" [extracellular space] <-> "Chenodeoxycholic acid-3glucuronide, CDCA-3G" [csf] | several | - | - | -
Tr_EX_dca24g[e]_[csf]: Brain EX dca24g(e) [csf] | "Deoxycholic acid-24glucuronide, CDA-24G" [extracellular space] <-> "Deoxycholic acid-24glucuronide, CDA-24G" [csf] | several | - | - | -
Tr_EX_dca3g[e]_[csf]: Brain EX dca3g(e) [csf] | Deoxycholic acid 3-glucuronide [extracellular space] <-> Deoxycholic acid 3-glucuronide [csf] | several | - | - | -
Tr_EX_hca24g[e]_[csf]: Brain EX hca24g(e) [csf] | "Hyocholic acid-24glucuronide, HCA-24G" [extracellular space] <-> "Hyocholic acid-24glucuronide, HCA-24G" [csf] | several | - | - | -
Tr_EX_hca6g[e]_[csf]: Brain EX hca6g(e) [csf] | "Hyocholic acid-6glucuronide, HCA-6G" [extracellular space] <-> "Hyocholic acid-6glucuronide, HCA-6G" [csf] | several | - | - | -
Tr_EX_hyochol[e]_[csf]: Brain EX hyochol(e) [csf] | Hyocholic acid [extracellular space] <-> Hyocholic acid [csf] | several | - | - | -
Tr_EX_caproic[e]_[csf]: Brain EX caproic(e) [csf] | Caproate (6:0) [extracellular space] <-> Caproate (6:0) [csf] | several | - | - | -
Tr_EX_M01966[e]_[csf]: Brain EX M01966(e) [csf] | "Alpha-D-Glucose 1,6-bisphosphate" [extracellular space] <-> "Alpha-D-Glucose 1,6-bisphosphate" [csf] | several | - | - | -
Tr_EX_2hb[e]_[csf]: Brain EX 2hb(e) [csf] | 2-Hydroxybutyric acid [extracellular space] <-> 2-Hydroxybutyric acid [csf] | several | - | - | -
Tr_EX_5mthf[e]_[csf]: Brain EX 5mthf(e) [csf] | 5-Methyltetrahydrofolic acid [extracellular space] <-> 5-Methyltetrahydrofolic acid [csf] | several | - | - | -
Tr_EX_adrnl[e]_[csf]: Brain EX adrnl(e) [csf] | Epinephrine [extracellular space] <-> Epinephrine [csf] | several | - | - | -
Tr_EX_andrstrn[e]_[csf]: Brain EX andrstrn(e) [csf] | Androsterone [extracellular space] <-> Androsterone [csf] | several | - | - | -
Tr_EX_asp_D[e]_[csf]: Brain EX asp D(e) [csf] | D-Aspartate [extracellular space] <-> D-Aspartate [csf] | several | - | - | -
Tr_EX_caro[e]_[csf]: Brain EX caro(e) [csf] | B-Carotene [extracellular space] <-> B-Carotene [csf] | several | - | - | -
Tr_EX_crvnc[e]_[csf]: Brain EX crvnc(e) [csf] | Docosahexaenoic acid [extracellular space] <-> Docosahexaenoic acid [csf] | several | - | - | -
Tr_EX_dheas[e]_[csf]: Brain EX dheas(e) [csf] | Dehydroepiandrosterone sulfate [extracellular space] <-> Dehydroepiandrosterone sulfate [csf] | several | - | - | -
Tr_EX_dopa[e]_[csf]: Brain EX dopa(e) [csf] | Dopamine [extracellular space] <-> Dopamine [csf] | several | - | - | -
Tr_EX_gthrd[e]_[csf]: Brain EX gthrd(e) [csf] | Glutathione [extracellular space] <-> Glutathione [csf] | several | - | - | -
Tr_EX_leuktrA4[e]_[csf]: Brain EX leuktrA4(e) [csf] | Leukotriene A4 [extracellular space] <-> Leukotriene A4 [csf] | several | - | - | -
Tr_EX_octa[e]_[csf]: Brain EX octa(e) [csf] | Caprylic acid [extracellular space] <-> Caprylic acid [csf] | several | - | - | -
Tr_EX_phyt[e]_[csf]: Brain EX phyt(e) [csf] | Phytanic acid [extracellular space] <-> Phytanic acid [csf] | several | - | - | -
Tr_EX_retfa[e]_[csf]: Brain EX retfa(e) [csf] | Fatty Acid Retinol [extracellular space] <-> Fatty Acid Retinol [csf] | several | - | - | -
Tr_EX_retn[e]_[csf]: Brain EX retn(e) [csf] | All-trans-retinoic acid [extracellular space] <-> All-trans-retinoic acid [csf] | several | - | - | -
Tr_EX_sph1p[e]_[csf]: Brain EX sph1p(e) [csf] | Sphinganine 1-phosphate [extracellular space] <-> Sphinganine 1-phosphate [csf] | several | - | - | -
Tr_EX_srtn[e]_[csf]: Brain EX srtn(e) [csf] | Serotonin [extracellular space] <-> Serotonin [csf] | several | - | - | -
Tr_EX_vacc[e]_[csf]: Brain EX vacc(e) [csf] | Vaccenic acid [extracellular space] <-> Vaccenic acid [csf] | several | - | - | -
Tr_EX_dha[e]_[csf]: Brain EX dha(e) [csf] | Dihydroxyacetone [extracellular space] <-> Dihydroxyacetone [csf] | several | - | - | -
Tr_EX_dhap[e]_[csf]: Brain EX dhap(e) [csf] | Dihydroxyacetone phosphate [extracellular space] <-> Dihydroxyacetone phosphate [csf] | several | - | - | -
Tr_EX_C02470[e]_[csf]: Brain EX C02470(e) [csf] | Xanthurenic acid [extracellular space] <-> Xanthurenic acid [csf] | several | - | - | -
Tr_EX_HC02191[e]_[csf]: Brain EX HC02191(e) [csf] | Lithocholic acid [extracellular space] <-> Lithocholic acid [csf] | several | - | - | -
Tr_EX_HC02203[e]_[csf]: Brain EX HC02203(e) [csf] | Prostaglandin A2 [extracellular space] <-> Prostaglandin A2 [csf] | several | - | - | -
Tr_EX_CE5797[e]_[csf]: Brain EX CE5797(e) [csf] | Neuromedin N [extracellular space] <-> Neuromedin N [csf] | several | - | - | -
Tr_EX_CE5798[e]_[csf]: Brain EX CE5798(e) [csf] | Neuromedin N (1-4) [extracellular space] <-> Neuromedin N (1-4) [csf] | several | - | - | -
Tr_EX_crm_hs[e]_[csf]: Brain EX crm hs(e) [csf] | N-Acylsphingosine [extracellular space] <-> N-Acylsphingosine [csf] | several | - | - | -
Tr_EX_cala[e]_[csf]: Brain EX cala(e) [csf] | Ureidopropionic acid [extracellular space] <-> Ureidopropionic acid [csf] | several | - | - | -
Tr_EX_cholp[e]_[csf]: Brain EX cholp(e) [csf] | Phosphorylcholine [extracellular space] <-> Phosphorylcholine [csf] | several | - | - | -
Tr_EX_dcmp[e]_[csf]: Brain EX dcmp(e) [csf] | dCMP [extracellular space] <-> dCMP [csf] | several | - | - | -
Tr_EX_icit[e]_[csf]: Brain EX icit(e) [csf] | Isocitric acid [extracellular space] <-> Isocitric acid [csf] | several | - | - | -
Tr_EX_amet[e]_[csf]: Brain EX amet(e) [csf] | S-Adenosylmethionine [extracellular space] <-> S-Adenosylmethionine [csf] | several | - | - | -
Tr_EX_CE0955[e]_[csf]: Brain EX CE0955(e) [csf] | 6-Keto-prostaglandin F1a [extracellular space] <-> 6-Keto-prostaglandin F1a [csf] | several | - | - | -
Tr_EX_CE7082[e]_[csf]: Brain EX CE7082(e) [csf] | "15S-hydroxy-5Z,8Z,11Z,13E,17Z-eicosapentaenoic acid" [extracellular space] <-> "15S-hydroxy-5Z,8Z,11Z,13E,17Z-eicosapentaenoic acid" [csf] | several | - | - | -
Tr_EX_sphmyln1824_hs[e]_[csf]: Brain EX sphmyln1824 hs(e) [csf] | "Sm (D18:0/24:0), Sphingomyelin" [extracellular space] <-> "Sm (D18:0/24:0), Sphingomyelin" [csf] | several | - | - | -
Tr_EX_tmlys[e]_[csf]: Brain EX tmlys(e) [csf] | "N6,N6,N6-Trimethyl-L-lysine" [extracellular space] <-> "N6,N6,N6-Trimethyl-L-lysine" [csf] | several | - | - | -
Tr_EX_bz[e]_[csf]: Brain EX bz(e) [csf] | Benzoic acid [extracellular space] <-> Benzoic acid [csf] | several | - | - | -
Tr_EX_Lhcystin[e]_[csf]: Brain EX Lhcystin(e) [csf] | L-Homocystine [extracellular space] <-> L-Homocystine [csf] | several | - | - | -
Tr_EX_s2l2n2m2m[e]_[csf]: Brain EX s2l2n2m2m(e) [csf] | De-Fuc Form Of Pa6 (Wo Peptide Linkage) [extracellular space] <-> De-Fuc Form Of Pa6 (Wo Peptide Linkage) [csf] | several | - | - | -
Tr_EX_acnam[e]_[csf]: Brain EX acnam(e) [csf] | N-Acetylneuraminic acid [extracellular space] <-> N-Acetylneuraminic acid [csf] | several | - | - | -
Tr_EX_cytd[e]_[csf]: Brain EX cytd(e) [csf] | Cytidine [extracellular space] <-> Cytidine [csf] | several | - | - | -
Tr_EX_dad_2[e]_[csf]: Brain EX dad 2(e) [csf] | Deoxyadenosine [extracellular space] <-> Deoxyadenosine [csf] | several | - | - | -
Tr_EX_dgsn[e]_[csf]: Brain EX dgsn(e) [csf] | Deoxyguanosine [extracellular space] <-> Deoxyguanosine [csf] | several | - | - | -
Tr_EX_h2o[e]_[csf]: Brain EX h2o(e) [csf] | Water [extracellular space] <-> Water [csf] | several | - | - | -
Tr_EX_k[e]_[csf]: Brain EX k(e) [csf] | Potassium [extracellular space] <-> Potassium [csf] | several | - | - | -
Tr_EX_leu_L[e]_[csf]: Brain EX leu L(e) [csf] | L-Leucine [extracellular space] <-> L-Leucine [csf] | several | - | - | -
Tr_EX_orn[e]_[csf]: Brain EX orn(e) [csf] | Ornithine [extracellular space] <-> Ornithine [csf] | several | - | - | -
Tr_EX_pi[e]_[csf]: Brain EX pi(e) [csf] | Phosphate [extracellular space] <-> Phosphate [csf] | several | - | - | -
Tr_EX_ribflv[e]_[csf]: Brain EX ribflv(e) [csf] | Riboflavin [extracellular space] <-> Riboflavin [csf] | several | - | - | -
Tr_EX_cys_L[e]_[csf]: Brain EX cys L(e) [csf] | L-Cysteine [extracellular space] <-> L-Cysteine [csf] | several | - | - | -
Tr_EX_xan[e]_[csf]: Brain EX xan(e) [csf] | Xanthine [extracellular space] <-> Xanthine [csf] | several | - | - | -
Tr_EX_pydam[e]_[csf]: Brain EX pydam(e) [csf] | Pyridoxamine [extracellular space] <-> Pyridoxamine [csf] | several | - | - | -
Tr_EX_ppa[e]_[csf]: Brain EX ppa(e) [csf] | Propionic acid [extracellular space] <-> Propionic acid [csf] | several | - | - | -
Tr_EX_egme[e]_[csf]: Brain EX egme(e) [csf] | Ecgonine methyl ester [extracellular space] <-> Ecgonine methyl ester [csf] | several | - | - | -
Tr_EX_12ppd_R[e]_[csf]: Brain EX 12ppd R(e) [csf] | Propylene glycol [extracellular space] <-> Propylene glycol [csf] | several | - | - | -
Tr_EX_xylu_L[e]_[csf]: Brain EX xylu L(e) [csf] | L-Threo-2-pentulose [extracellular space] <-> L-Threo-2-pentulose [csf] | several | - | - | -
Tr_EX_xylu_D[e]_[csf]: Brain EX xylu D(e) [csf] | D-Xylulose [extracellular space] <-> D-Xylulose [csf] | several | - | - | -
Tr_EX_sphings[e]_[csf]: Brain EX sphings(e) [csf] | Sphingosine [extracellular space] <-> Sphingosine [csf] | several | - | - | -
Tr_EX_prist[e]_[csf]: Brain EX prist(e) [csf] | Pristanic acid [extracellular space] <-> Pristanic acid [csf] | several | - | - | -
Tr_EX_coke[e]_[csf]: Brain EX coke(e) [csf] | Cocaine [extracellular space] <-> Cocaine [csf] | several | - | - | -
Tr_EX_lca24g[e]_[csf]: Brain EX lca24g(e) [csf] | "Lithocholic acid-24glucuronide, CDCA-24G" [extracellular space] <-> "Lithocholic acid-24glucuronide, CDCA-24G" [csf] | several | - | - | -
Tr_EX_lca3g[e]_[csf]: Brain EX lca3g(e) [csf] | "Lithocholic acid-3glucuronide, CDCA-3G" [extracellular space] <-> "Lithocholic acid-3glucuronide, CDCA-3G" [csf] | several | - | - | -
Tr_EX_C13856[e]_[csf]: Brain EX C13856(e) [csf] | 2-Arachidonylglycerol [extracellular space] <-> 2-Arachidonylglycerol [csf] | several | - | - | -
HDCA6gte: Brain_HDCA6gte | Water [cytosol] + Adenosine triphosphate [cytosol] + "Hyodeoxycholic acid-6glucuronide, HDCA-6G" [cytosol] -> Hydrogen Ion [cytosol] + ADP [cytosol] + Phosphate [cytosol] + "Hyodeoxycholic acid-6glucuronide, HDCA-6G" [extracellular space] | several | - | ABCC3 or ABCC3 or ABCC3 | -
Tr_EX_hdca6g[e]_[csf]: Brain EX hdca6g(e) [csf] | "Hyodeoxycholic acid-6glucuronide, HDCA-6G" [extracellular space] <-> "Hyodeoxycholic acid-6glucuronide, HDCA-6G" [csf] | several | - | - | -
HDCA24gte: Brain_HDCA24gte | Water [cytosol] + Adenosine triphosphate [cytosol] + "Hyodeoxycholic acid-24glucuronide, HDCA-24G" [cytosol] -> Hydrogen Ion [cytosol] + ADP [cytosol] + Phosphate [cytosol] + "Hyodeoxycholic acid-24glucuronide, HDCA-24G" [extracellular space] | several | - | ABCC3 or ABCC3 or ABCC3 | -
Tr_EX_hdca24g[e]_[csf]: Brain EX hdca24g(e) [csf] | "Hyodeoxycholic acid-24glucuronide, HDCA-24G" [extracellular space] <-> "Hyodeoxycholic acid-24glucuronide, HDCA-24G" [csf] | several | - | - | -
XOL27OHter: Brain_XOL27OHter | 27-Hydroxycholesterol [cytosol] <-> 27-Hydroxycholesterol [extracellular space] | several | - | - | -
Tr_EX_xol27oh[e]_[csf]: Brain EX xol27oh(e) [csf] | 27-Hydroxycholesterol [extracellular space] <-> 27-Hydroxycholesterol [csf] | several | - | - | -
HC02194ter: Brain_HC02194ter | Ursodeoxycholic acid [cytosol] <-> Ursodeoxycholic acid [extracellular space] | several | - | - | -
Tr_EX_HC02194[e]_[csf]: Brain EX HC02194(e) [csf] | Ursodeoxycholic acid [extracellular space] <-> Ursodeoxycholic acid [csf] | several | - | - | -
HC02195ter: Brain_HC02195ter | Tauroursodeoxycholate [cytosol] <-> Tauroursodeoxycholate [extracellular space] | several | - | - | -
Tr_EX_HC02195[e]_[csf]: Brain EX HC02195(e) [csf] | Tauroursodeoxycholate [extracellular space] <-> Tauroursodeoxycholate [csf] | several | - | - | -
HC02196ter: Brain_HC02196ter | Glycoursodeoxycholic acid [cytosol] <-> Glycoursodeoxycholic acid [extracellular space] | several | - | - | -
Tr_EX_HC02196[e]_[csf]: Brain EX HC02196(e) [csf] | Glycoursodeoxycholic acid [extracellular space] <-> Glycoursodeoxycholic acid [csf] | several | - | - | -
C02528ter: Brain_C02528ter | Chenodeoxycholic acid [cytosol] <-> Chenodeoxycholic acid [extracellular space] | several | - | - | -
Tr_EX_C02528[e]_[csf]: Brain EX C02528(e) [csf] | Chenodeoxycholic acid [extracellular space] <-> Chenodeoxycholic acid [csf] | several | - | - | -
CHOLATEter: Brain_CHOLATEter | Cholic acid [cytosol] <-> Cholic acid [extracellular space] | several | - | - | -
Tr_EX_cholate[e]_[csf]: Brain EX cholate(e) [csf] | Cholic acid [extracellular space] <-> Cholic acid [csf] | several | - | - | -
HDCA6gtr: Brain_HDCA6gtr | "Hyodeoxycholic acid-6glucuronide, HDCA-6G" [cytosol] <-> "Hyodeoxycholic acid-6glucuronide, HDCA-6G" [endoplasmic reticulum] | several | - | - | -
HDCA24gtr: Brain_HDCA24gtr | "Hyodeoxycholic acid-24glucuronide, HDCA-24G" [cytosol] <-> "Hyodeoxycholic acid-24glucuronide, HDCA-24G" [endoplasmic reticulum] | several | - | - | -
XOL24OH24GSc: Brain_XOL24OH24GSc | Uridine diphosphate glucuronic acid + 24-Hydroxycholesterol -> Uridine 5'-diphosphate + (24S)-24-Hydroxycholesterol-24glucuronide | cytosol | - | UGT2B7 | -
XOL24OH24Gte: Brain_XOL24OH24Gte | Water [cytosol] + Adenosine triphosphate [cytosol] + (24S)-24-Hydroxycholesterol-24glucuronide [cytosol] -> Hydrogen Ion [cytosol] + ADP [cytosol] + Phosphate [cytosol] + (24S)-24-Hydroxycholesterol-24glucuronide [extracellular space] | several | - | ABCC3 or ABCC3 or ABCC3 | -
Tr_EX_xol24oh24g[e]_[csf]: Brain EX xol24oh24g(e) [csf] | (24S)-24-Hydroxycholesterol-24glucuronide [extracellular space] <-> (24S)-24-Hydroxycholesterol-24glucuronide [csf] | several | - | - | -
XOL24OH24Gtr: Brain_XOL24OH24Gtr | (24S)-24-Hydroxycholesterol-24glucuronide [cytosol] <-> (24S)-24-Hydroxycholesterol-24glucuronide [endoplasmic reticulum] | several | - | - | -
XOL24OH24GSr: Brain_XOL24OH24GSr | 24-Hydroxycholesterol + Uridine diphosphate glucuronic acid -> Uridine 5'-diphosphate + (24S)-24-Hydroxycholesterol-24glucuronide | endoplasmic reticulum | - | UGT2B7 | -
M01179tc: Brain_M01179tc | "7Alpha,25-Dihydroxycholest-4-En-3-One" [endoplasmic reticulum] <-> "7Alpha,25-Dihydroxycholest-4-En-3-One" [cytosol] | several | - | - | -
M01179te: Brain_M01179te | "7Alpha,25-Dihydroxycholest-4-En-3-One" [cytosol] -> "7Alpha,25-Dihydroxycholest-4-En-3-One" [extracellular space] | several | - | - | -
Tr_EX_M01179[e]_[csf]: Brain EX M01179(e) [csf] | "7Alpha,25-Dihydroxycholest-4-En-3-One" [extracellular space] <-> "7Alpha,25-Dihydroxycholest-4-En-3-One" [csf] | several | - | - | -
M00979tc: Brain_M00979tc | "7Alpha,26-Dihydroxycholest-4-En-3-One" [endoplasmic reticulum] <-> "7Alpha,26-Dihydroxycholest-4-En-3-One" [cytosol] | several | - | - | -
M00979te: Brain_M00979te | "7Alpha,26-Dihydroxycholest-4-En-3-One" [cytosol] -> "7Alpha,26-Dihydroxycholest-4-En-3-One" [extracellular space] | several | - | - | -
Tr_EX_M00979[e]_[csf]: Brain EX M00979(e) [csf] | "7Alpha,26-Dihydroxycholest-4-En-3-One" [extracellular space] <-> "7Alpha,26-Dihydroxycholest-4-En-3-One" [csf] | several | - | - | -
CE2345tmc: Brain_CE2345tmc | 7Alpha-Hydroxy-3-Oxo-4-Cholestenoic Acid Anion [mitochondrion] <-> 7Alpha-Hydroxy-3-Oxo-4-Cholestenoic Acid Anion [cytosol] | several | - | - | -
CE2345te: Brain_CE2345te | 7Alpha-Hydroxy-3-Oxo-4-Cholestenoic Acid Anion [cytosol] -> 7Alpha-Hydroxy-3-Oxo-4-Cholestenoic Acid Anion [extracellular space] | several | - | - | -
Tr_EX_CE2345[e]_[csf]: Brain EX CE2345(e) [csf] | 7Alpha-Hydroxy-3-Oxo-4-Cholestenoic Acid Anion [extracellular space] <-> 7Alpha-Hydroxy-3-Oxo-4-Cholestenoic Acid Anion [csf] | several | - | - | -
CE3038tmc: Brain_CE3038tmc | "3Beta,7Alpha-Dihydroxy-5-Cholestenoate" [mitochondrion] <-> "3Beta,7Alpha-Dihydroxy-5-Cholestenoate" [cytosol] | several | - | - | -
CE1292tmc: Brain_CE1292tmc | 3Beta-Hydroxy-5-Cholestene-27-Oate [mitochondrion] <-> 3Beta-Hydroxy-5-Cholestene-27-Oate [cytosol] | several | - | - | -
CE1292te: Brain_CE1292te | 3Beta-Hydroxy-5-Cholestene-27-Oate [cytosol] -> 3Beta-Hydroxy-5-Cholestene-27-Oate [extracellular space] | several | - | - | -
Tr_EX_CE1292[e]_[csf]: Brain EX CE1292(e) [csf] | 3Beta-Hydroxy-5-Cholestene-27-Oate [extracellular space] <-> 3Beta-Hydroxy-5-Cholestene-27-Oate [csf] | several | - | - | -
CE1298tmc: Brain_CE1298tmc | 3Beta-Hydroxy-5-Cholestenal [mitochondrion] <-> 3Beta-Hydroxy-5-Cholestenal [cytosol] | several | - | - | -
Tr_EX_xoltri25[e]_[csf]: Brain EX xoltri25(e) [csf] | "7-a,25-Dihydroxycholesterol" [extracellular space] <-> "7-a,25-Dihydroxycholesterol" [csf] | several | - | - | -
Tr_EX_xol24oh[e]_[csf]: Brain EX xol24oh(e) [csf] | 24-Hydroxycholesterol [extracellular space] <-> 24-Hydroxycholesterol [csf] | several | - | - | -
Tr_EX_xol25oh[e]_[csf]: Brain EX xol25oh(e) [csf] | 25-Hydroxycholesterol [extracellular space] <-> 25-Hydroxycholesterol [csf] | several | - | - | -
Tr_EX_34dhphe[e]_[csf]: Brain EX 34dhphe(e) [csf] | L-Dopa [extracellular space] <-> L-Dopa [csf] | several | - | - | -
Tr_EX_4abut[e]_[csf]: Brain EX 4abut(e) [csf] | gamma-Aminobutyric acid [extracellular space] <-> gamma-Aminobutyric acid [csf] | several | - | - | -
Tr_EX_acetone[e]_[csf]: Brain EX acetone(e) [csf] | Acetone [extracellular space] <-> Acetone [csf] | several | - | - | -
Tr_EX_ac[e]_[csf]: Brain EX ac(e) [csf] | Acetic acid [extracellular space] <-> Acetic acid [csf] | several | - | - | -
Tr_EX_gly[e]_[csf]: Brain EX gly(e) [csf] | Glycine [extracellular space] <-> Glycine [csf] | several | - | - | -
Tr_EX_ascb_L[e]_[csf]: Brain EX ascb L(e) [csf] | Ascorbic acid [extracellular space] <-> Ascorbic acid [csf] | several | - | - | -
Tr_EX_amp[e]_[csf]: Brain EX amp(e) [csf] | Adenosine monophosphate [extracellular space] <-> Adenosine monophosphate [csf] | several | - | - | -
Tr_EX_ala_B[e]_[csf]: Brain EX ala B(e) [csf] | beta-Alanine [extracellular space] <-> beta-Alanine [csf] | several | - | - | -
Tr_EX_ca2[e]_[csf]: Brain EX ca2(e) [csf] | Calcium [extracellular space] <-> Calcium [csf] | several | - | - | -
Tr_EX_cl[e]_[csf]: Brain EX cl(e) [csf] | Chloride ion [extracellular space] <-> Chloride ion [csf] | several | - | - | -
Tr_EX_oxa[e]_[csf]: Brain EX oxa(e) [csf] | Oxalic acid [extracellular space] <-> Oxalic acid [csf] | several | - | - | -
Tr_EX_din[e]_[csf]: Brain EX din(e) [csf] | Deoxyinosine [extracellular space] <-> Deoxyinosine [csf] | several | - | - | -
Tr_EX_dag_hs[e]_[csf]: Brain EX dag hs(e) [csf] | Diglyceride [extracellular space] <-> Diglyceride [csf] | several | - | - | -
Tr_EX_dhdascb[e]_[csf]: Brain EX dhdascb(e) [csf] | Dehydroascorbic acid [extracellular space] <-> Dehydroascorbic acid [csf] | several | - | - | -
Tr_EX_duri[e]_[csf]: Brain EX duri(e) [csf] | Deoxyuridine [extracellular space] <-> Deoxyuridine [csf] | several | - | - | -
Tr_EX_estradiolglc[e]_[csf]: Brain EX estradiolglc(e) [csf] | 17-beta-Estradiol-3-glucuronide [extracellular space] <-> 17-beta-Estradiol-3-glucuronide [csf] | several | - | - | -
Tr_EX_ak2lgchol_hs[e]_[csf]: Brain EX ak2lgchol hs(e) [csf] | LysoPC(O-18:0) [extracellular space] <-> LysoPC(O-18:0) [csf] | several | - | - | -
Tr_EX_avite1[e]_[csf]: Brain EX avite1(e) [csf] | Alpha-Tocopherol [extracellular space] <-> Alpha-Tocopherol [csf] | several | - | - | -
Tr_EX_gsn[e]_[csf]: Brain EX gsn(e) [csf] | Guanosine [extracellular space] <-> Guanosine [csf] | several | - | - | -
Tr_EX_ha_pre1[e]_[csf]: Brain EX ha pre1(e) [csf] | "Hyaluronan biosynthesis, precursor 1" [extracellular space] <-> "Hyaluronan biosynthesis, precursor 1" [csf] | several | - | - | -
Tr_EX_hista[e]_[csf]: Brain EX hista(e) [csf] | Histamine [extracellular space] <-> Histamine [csf] | several | - | - | -
Tr_EX_hom_L[e]_[csf]: Brain EX hom L(e) [csf] | L-Homoserine [extracellular space] <-> L-Homoserine [csf] | several | - | - | -
Tr_EX_lgnc[e]_[csf]: Brain EX lgnc(e) [csf] | Tetracosanoic acid [extracellular space] <-> Tetracosanoic acid [csf] | several | - | - | -
Tr_EX_paf_hs[e]_[csf]: Brain EX paf hs(e) [csf] | PC(18:1(9Z)e/2:0) [extracellular space] <-> PC(18:1(9Z)e/2:0) [csf] | several | - | - | -
Tr_EX_Rtotal[e]_[csf]: Brain EX Rtotal(e) [csf] | R Total [extracellular space] <-> R Total [csf] | several | - | - | -
Tr_EX_ser_D[e]_[csf]: Brain EX ser D(e) [csf] | D-Serine [extracellular space] <-> D-Serine [csf] | several | - | - | -
Tr_EX_thyox_L[e]_[csf]: Brain EX thyox L(e) [csf] | Thyroxine [extracellular space] <-> Thyroxine [csf] | several | - | - | -
Tr_EX_triodthy[e]_[csf]: Brain EX triodthy(e) [csf] | Liothyronine [extracellular space] <-> Liothyronine [csf] | several | - | - | -
Tr_EX_xolest2_hs[e]_[csf]: Brain EX xolest2 hs(e) [csf] | Cholesterol Ester [extracellular space] <-> Cholesterol Ester [csf] | several | - | - | -
Tr_EX_fe3[e]_[csf]: Brain EX fe3(e) [csf] | Fe3+ [extracellular space] <-> Fe3+ [csf] | several | - | - | -
Tr_EX_lcts[e]_[csf]: Brain EX lcts(e) [csf] | Alpha-Lactose [extracellular space] <-> Alpha-Lactose [csf] | several | - | - | -
Tr_EX_uri[e]_[csf]: Brain EX uri(e) [csf] | Uridine [extracellular space] <-> Uridine [csf] | several | - | - | -
Tr_EX_urea[e]_[csf]: Brain EX urea(e) [csf] | Urea [extracellular space] <-> Urea [csf] | several | - | - | -
Tr_EX_ptrc[e]_[csf]: Brain EX ptrc(e) [csf] | Putrescine [extracellular space] <-> Putrescine [csf] | several | - | - | -
Tr_EX_HC02192[e]_[csf]: Brain EX HC02192(e) [csf] | Lithocholyltaurine [extracellular space] <-> Lithocholyltaurine [csf] | several | - | - | -
Tr_EX_HC02193[e]_[csf]: Brain EX HC02193(e) [csf] | Lithocholic acid glycine conjugate [extracellular space] <-> Lithocholic acid glycine conjugate [csf] | several | - | - | -
Tr_EX_HC02199[e]_[csf]: Brain EX HC02199(e) [csf] | Glutathionyl-Leuc4 [extracellular space] <-> Glutathionyl-Leuc4 [csf] | several | - | - | -
Tr_EX_HC02200[e]_[csf]: Brain EX HC02200(e) [csf] | "1-(S-Glutathionyl)-2,4-Dinitrobenzene" [extracellular space] <-> "1-(S-Glutathionyl)-2,4-Dinitrobenzene" [csf] | several | - | - | -
Tr_EX_HC02201[e]_[csf]: Brain EX HC02201(e) [csf] | S-Glutathionyl-Ethacrynic-Acid [extracellular space] <-> S-Glutathionyl-Ethacrynic-Acid [csf] | several | - | - | -
Tr_EX_zn2[e]_[csf]: Brain EX zn2(e) [csf] | Zinc (II) ion [extracellular space] <-> Zinc (II) ion [csf] | several | - | - | -
Tr_EX_pyr[e]_[csf]: Brain EX pyr(e) [csf] | Pyruvic acid [extracellular space] <-> Pyruvic acid [csf] | several | - | - | -
Tr_EX_HC02197[e]_[csf]: Brain EX HC02197(e) [csf] | Sulfolithocholylglycine [extracellular space] <-> Sulfolithocholylglycine [csf] | several | - | - | -
Tr_EX_HC02198[e]_[csf]: Brain EX HC02198(e) [csf] | Taurolithocholic acid 3-sulfate [extracellular space] <-> Taurolithocholic acid 3-sulfate [csf] | several | - | - | -
Tr_EX_HC02187[e]_[csf]: Brain EX HC02187(e) [csf] | Reverse-triiodthyronine [extracellular space] <-> Reverse-triiodthyronine [csf] | several | - | - | -
Tr_EX_4hpro_LT[e]_[csf]: Brain EX 4hpro LT(e) [csf] | 4-Hydroxyproline [extracellular space] <-> 4-Hydroxyproline [csf] | several | - | - | -
Tr_EX_oh1[e]_[csf]: Brain EX oh1(e) [csf] | Hydroxide [extracellular space] <-> Hydroxide [csf] | several | - | - | -
Tr_EX_lneldccrn[e]_[csf]: Brain EX lneldccrn(e) [csf] | "6Z,9Z-Octadecadienoylcarnitine" [extracellular space] <-> "6Z,9Z-Octadecadienoylcarnitine" [csf] | several | - | - | -
Tr_EX_odecrn[e]_[csf]: Brain EX odecrn(e) [csf] | Oleoylcarnitine [extracellular space] <-> Oleoylcarnitine [csf] | several | - | - | -
Tr_EX_pmtcrn[e]_[csf]: Brain EX pmtcrn(e) [csf] | L-Palmitoylcarnitine [extracellular space] <-> L-Palmitoylcarnitine [csf] | several | - | - | -
Tr_EX_hdcecrn[e]_[csf]: Brain EX hdcecrn(e) [csf] | Palmitoleoyl-Carnitine [extracellular space] <-> Palmitoleoyl-Carnitine [csf] | several | - | - | -
Tr_EX_pe15_hs[e]_[csf]: Brain EX pe15 hs(e) [csf] | 1-Pentadecanoylglycerophosphoethanolamine (C15:0 Pe) [extracellular space] <-> 1-Pentadecanoylglycerophosphoethanolamine (C15:0 Pe) [csf] | several | - | - | -
Tr_EX_CE2537[e]_[csf]: Brain EX CE2537(e) [csf] | 15(S)-Hydroxyeicosatrienoic acid [extracellular space] <-> 15(S)-Hydroxyeicosatrienoic acid [csf] | several | - | - | -
Tr_EX_sphmyln_hs[e]_[csf]: Brain EX sphmyln hs(e) [csf] | Sphingomyelin [extracellular space] <-> Sphingomyelin [csf] | several | - | - | -
Tr_EX_glutar[e]_[csf]: Brain EX glutar(e) [csf] | Glutaric acid [extracellular space] <-> Glutaric acid [csf] | several | - | - | -
Tr_EX_2hydog[e]_[csf]: Brain EX 2hydog(e) [csf] | 2-Hydroxy-Glutarate [extracellular space] <-> 2-Hydroxy-Glutarate [csf] | several | - | - | -
Tr_EX_selmeth[e]_[csf]: Brain EX selmeth(e) [csf] | Selenomethionine [extracellular space] <-> Selenomethionine [csf] | several | - | - | -
Tr_EX_hdd2crn[e]_[csf]: Brain EX hdd2crn(e) [csf] | Trans-Hexadec-2-Enoyl Carnitine [extracellular space] <-> Trans-Hexadec-2-Enoyl Carnitine [csf] | several | - | - | -
Tr_EX_gluside_hs[e]_[csf]: Brain EX gluside hs(e) [csf] | D-Glucosyl-N-Acylsphingosine [extracellular space] <-> D-Glucosyl-N-Acylsphingosine [csf] | several | - | - | -
Tr_EX_gm1b_hs[e]_[csf]: Brain EX gm1b hs(e) [csf] | Gm1B [extracellular space] <-> Gm1B [csf] | several | - | - | -
Tr_EX_gd1b_hs[e]_[csf]: Brain EX gd1b hs(e) [csf] | Gd1B [extracellular space] <-> Gd1B [csf] | several | - | - | -
Tr_EX_gt1b_hs[e]_[csf]: Brain EX gt1b hs(e) [csf] | Gt1B [extracellular space] <-> Gt1B [csf] | several | - | - | -
Tr_EX_M02467[e]_[csf]: Brain EX M02467(e) [csf] | "1,1-Dimethylbiguanide" [extracellular space] <-> "1,1-Dimethylbiguanide" [csf] | several | - | - | -
Tr_EX_12dhchol[e]_[csf]: Brain EX 12dhchol(e) [csf] | "12-Dehydrocholic acid; 12-Oxodeoxycholic acid; 12oxo-3alpha,7alpha-Dihydroxy-5beta-cholan-24-oic acid" [extracellular space] <-> "12-Dehydrocholic acid; 12-Oxodeoxycholic acid; 12oxo-3alpha,7alpha-Dihydroxy-5beta-cholan-24-oic acid" [csf] | several | - | - | -
Tr_EX_3dhcdchol[e]_[csf]: Brain EX 3dhcdchol(e) [csf] | 3-Dehydrochenodeoxychollyc acid; 7oxo-3alpha-hydroxy-5beta-cholan-24-oic acid [extracellular space] <-> 3-Dehydrochenodeoxychollyc acid; 7oxo-3alpha-hydroxy-5beta-cholan-24-oic acid [csf] | several | - | - | -
Tr_EX_3dhchol[e]_[csf]: Brain EX 3dhchol(e) [csf] | "3-Dehydrocholic acid; 3oxo-7alpha,12alpha-Dihydroxy-5beta-cholan-24-oic acid" [extracellular space] <-> "3-Dehydrocholic acid; 3oxo-7alpha,12alpha-Dihydroxy-5beta-cholan-24-oic acid" [csf] | several | - | - | -
Tr_EX_7dhcdchol[e]_[csf]: Brain EX 7dhcdchol(e) [csf] | 7-Dehydrochenodeoxycholic acid; 7oxo-3alpha-hydroxy-5beta-cholan-24-oic acid [extracellular space] <-> 7-Dehydrochenodeoxycholic acid; 7oxo-3alpha-hydroxy-5beta-cholan-24-oic acid [csf] | several | - | - | -
Tr_EX_7dhchol[e]_[csf]: Brain EX 7dhchol(e) [csf] | "7-Dehydrocholic acid; 7-Oxodeoxycholic acid; 7oxo-3alpha,12alpha-Dihydroxy-5beta-cholan-24-oic acid" [extracellular space] <-> "7-Dehydrocholic acid; 7-Oxodeoxycholic acid; 7oxo-3alpha,12alpha-Dihydroxy-5beta-cholan-24-oic acid" [csf] | several | - | - | -
Tr_EX_coprost[e]_[csf]: Brain EX coprost(e) [csf] | Coprostanol [extracellular space] <-> Coprostanol [csf] | several | - | - | -
Tr_EX_icdchol[e]_[csf]: Brain EX icdchol(e) [csf] | "Isochenodeoxycholic acid; 3beta,7alpha-Dihydroxy-5beta-cholanic acid" [extracellular space] <-> "Isochenodeoxycholic acid; 3beta,7alpha-Dihydroxy-5beta-cholanic acid" [csf] | several | - | - | -
Tr_EX_isochol[e]_[csf]: Brain EX isochol(e) [csf] | "Isochenodeoxycholic acid; 3beta,7alpha,12alpha-Trihydroxy-5beta-cholanic acid" [extracellular space] <-> "Isochenodeoxycholic acid; 3beta,7alpha,12alpha-Trihydroxy-5beta-cholanic acid" [csf] | several | - | - | -
Tr_EX_uchol[e]_[csf]: Brain EX uchol(e) [csf] | "Ursocholic acid; 3alpha,7beta,12alpha-Trihydroxy-5beta-cholan-24-oic acid; 3alpha,7beta,12alpha-Trihydroxy-5beta-cholanic acid; 7beta-Hydroxyisocholic acid; 7-Epicholic acid" [extracellular space] <-> "Ursocholic acid; 3alpha,7beta,12alpha-Trihydroxy-5beta-cholan-24-oic acid; 3alpha,7beta,12alpha-Trihydroxy-5beta-cholanic acid; 7beta-Hydroxyisocholic acid; 7-Epicholic acid" [csf] | several | - | - | -
Tr_EX_udp[e]_[csf]: Brain EX udp(e) [csf] | Uridine 5'-diphosphate [extracellular space] <-> Uridine 5'-diphosphate [csf] | several | - | - | -
Tr_EX_ump[e]_[csf]: Brain EX ump(e) [csf] | Uridine 5'-monophosphate [extracellular space] <-> Uridine 5'-monophosphate [csf] | several | - | - | -
Tr_EX_utp[e]_[csf]: Brain EX utp(e) [csf] | Uridine triphosphate [extracellular space] <-> Uridine triphosphate [csf] | several | - | - | -
Tr_EX_pelinl_hs[e]_[csf]: Brain EX pelinl hs(e) [csf] | "1-Linoleoylglycerophosphoethanolamine (Delta 9,12)" [extracellular space] <-> "1-Linoleoylglycerophosphoethanolamine (Delta 9,12)" [csf] | several | - | - | -
Tr_EX_tym[e]_[csf]: Brain EX tym(e) [csf] | Tyramine [extracellular space] <-> Tyramine [csf] | several | - | - | -
Tr_EX_Lkynr[e]_[csf]: Brain EX Lkynr(e) [csf] | L-Kynurenine [extracellular space] <-> L-Kynurenine [csf] | several | - | - | -
Tr_EX_5htrp[e]_[csf]: Brain EX 5htrp(e) [csf] | 5-Hydroxy-L-tryptophan [extracellular space] <-> 5-Hydroxy-L-tryptophan [csf] | several | - | - | -
LIPID_DEGRx: Brain LIPID DEGRx | lipid_membrane -> 0.023315 1-Phosphatidyl-1D-Myo-Inositol + 0.154463 Phosphatidylcholine + 0.055374 Phosphatidylethanolamine + 0.020401 Cholesterol + 0.002914 Phosphatidylglycerol + 0.011658 Cardiolipin + 0.005829 Phosphatidylserine + 0.017486 Sphingomyelin | cytosol | - | - | -
PROTEOME_DEGRx: Brain PROTEOME DEGRx | proteome -> 0.385872 L-Glutamic acid + 0.279425 L-Asparagine + 0.505626 L-Alanine + 0.046571 L-Cysteine + 0.325996 L-Glutamine + 0.538891 Glycine + 0.392525 L-Serine + 0.31269 L-Threonine + 0.592114 L-Lysine + 0.35926 L-Arginine + 0.352607 L-Aspartic acid + 0.153018 L-Methionine + 0.126406 L-Histidine + 0.286078 L-Isoleucine + 0.545544 L-Leucine + 0.259466 L-Phenylalanine + 0.159671 L-Tyrosine + 0.412484 L-Proline + 0.013306 L-Tryptophan + 0.352607 L-Valine | cytosol | - | - | -
TRANSCRIPTOME_DEGRx: Brain TRANSCRIPTOME DEGRx | transcriptome -> 0.053446 Adenosine monophosphate + 0.039036 Cytidine monophosphate + 0.036117 Guanosine monophosphate + 0.053446 Uridine 5'-monophosphate | cytosol | - | - | -